One subsystem of EhellemATCC50504 (maureencarey/paradigm), a genome-scale metabolic model of an organism or community that the file does not name: 8 reactions and 4 genes.
The model file names no subsystems; reactions are grouped by the subsystem or pathway that their identifiers have in BiGG, VMH, KEGG or MetaCyc, so a group may be only a fragment of its pathway.

reaction | equation | compartment | EC | gene rule | PMID
D-serine dehydrogenase | NADP+ + D-Serine -> 2-Aminomalonate semialdehyde + H+ + NADPH | cytoplasm | - | EHEL_081140-t26_1-p1 | -
Phosphoglycerate dehydrogenase | 3-Phospho-D-glycerate + NAD+ -> 3-Phosphohydroxypyruvate + H+ + NADH | cytoplasm | 1.1.1.95 | - | -
Phosphoserine transaminase | 3-Phosphohydroxypyruvate + L-Glutamate -> 2-Oxoglutarate + O-Phospho-L-serine | cytoplasm | 2.6.1.52 | - | -
Phosphoserine phosphatase (L-serine) | H2O + O-Phospho-L-serine -> Phosphate + L-Serine | cytoplasm | 3.1.3.3 | - | -
Glycine hydroxymethyltransferase, reversible | L-Serine + 5,6,7,8-Tetrahydrofolate -> Glycine + H2O + 5,10-Methylenetetrahydrofolate | cytoplasm | 2.1.2.1 | EHEL_010060-t26_1-p1 or EHEL_011330-t26_1-p1 | -
Glycine C-acetyltransferase | Acetyl-CoA + Glycine -> L-2-Amino-3-oxobutanoate + CoA | cytoplasm | 2.3.1.37, 2.3.1.29 | EHEL_050810-t26_1-p1 | -
L-serine dehydrogenase | NADP+ + L-Serine -> 2-Aminomalonate semialdehyde + H+ + NADPH | cytoplasm | 1.1.1.276 | EHEL_081140-t26_1-p1 | -
Homoserine dehydrogenase  NADH   irreversible | L-Aspartate 4-semialdehyde + H+ + NADH -> L-Homoserine + NAD+ | cytoplasm | 1.1.1.3 | - | -

Subsystem: Glycine and Serine Metabolism